bin.57 (ParkinsonLab/Chicken_microbiome): superoxide radicals degradation
Organism: an organism or community that the file does not name
3 reactions and 1 gene.

1. hydrogen-peroxide:hydrogen-peroxide oxidoreductase, EC 1.11.1.6, 1.11.1.21
   2 H2O2 => 2 H2O + O2  (cytosol)
   Genes: k141_846707_129_1760
   KEGG R00009; MetaNetX MNXR96455

2. methanol:hydrogen-peroxide oxidoreductase, EC 1.11.1.6, 1.11.1.21
   H2O2 + Methanol => 2 H2O + Formaldehyde  (cytosol)
   Genes: k141_846707_129_1760
   KEGG R00602; MetaNetX MNXR103159

3. Hydorogen-peroxide:hydrogen-peroxide oxidoreductase, EC 1.11.1.6, 1.11.1.21
   4 O2 + 2 3-Hydroxyanthranilate => 2 H2O2 + 2 H+ + 2 O2- + Cinnavalininate  (cytosol)
   Genes: k141_846707_129_1760